EMBL GEMs Rhizobium leguminosarum bv trifolii WSM2304: Citric Acid Cycle
Organism: Rhizobium leguminosarum bv trifolii WSM2304
11 reactions and 15 genes.
The model file names no subsystems; reactions are grouped by the subsystem or pathway that their identifiers have in BiGG, VMH, KEGG or MetaCyc, so a group may be only a fragment of its pathway.

reaction | equation | compartment | EC | gene rule | PMID
Oxoglutarate dehydrogenase (dihydrolipoamide S-succinyltransferase) | Coenzyme A + S Succinyldihydrolipoamide => Succinyl-CoA + Dihydrolipoamide | cytosol | 2.3.1.61 | WP_012559208.1 | -
Succinyl-CoA synthetase (ADP-forming) | ATP + Coenzyme A + Succinate <=> ADP + Phosphate + Succinyl-CoA | cytosol | 6.2.1.5 | WP_012559209.1 and WP_012559211.1 | -
Fumarase | Fumarate + H2O <=> L-Malate | cytosol | 4.2.1.2 | WP_012557873.1 or WP_012557875.1 or WP_012559772.1 | -
Malate dehydrogenase | L-Malate + Nicotinamide adenine dinucleotide <=> H+ + Nicotinamide adenine dinucleotide - reduced + Oxaloacetate | cytosol | 1.1.1.37 | WP_003543522.1 or WP_003591317.1 | -
Citrate synthase | Acetyl-CoA + H2O + Oxaloacetate => Citrate + Coenzyme A + H+ | cytosol | 2.3.3.3 | WP_003586663.1 or WP_012557730.1 or WP_012557731.1 | -
Aconitase | Citrate <=> Isocitrate | cytosol | 4.2.1.3 | WP_012559253.1 | -
Aconitase (half-reaction B, Isocitrate hydro-lyase) | Cis-Aconitate + H2O <=> Isocitrate | cytosol | 4.2.1.3 | WP_012559253.1 | -
Isocitrate dehydrogenase (NADP) | Isocitrate + Nicotinamide adenine dinucleotide phosphate <=> 2-Oxoglutarate + CO2 + Nicotinamide adenine dinucleotide phosphate - reduced | cytosol | 1.1.1.42 | WP_012557820.1 | -
Aconitase (half-reaction A, Citrate hydro-lyase) | Citrate <=> Cis-Aconitate + H2O | cytosol | 4.2.1.3 | WP_012559253.1 | -
Citrate lyase | Citrate => Acetate + Oxaloacetate | cytosol | 4.1.3.6 | WP_012555453.1 | -
Succinate dehydrogenase | Flavin adenine dinucleotide reduced + Fumarate => Flavin adenine dinucleotide oxidized + Succinate | cytosol | 1.3.5.1 | WP_012557394.1 | -

Genes: WP_012559253.1, WP_012559208.1, WP_012555453.1, WP_003586663.1, WP_012557730.1, WP_012557731.1, WP_012557873.1, WP_012557875.1, WP_012559772.1, WP_012557820.1, WP_003543522.1, WP_003591317.1, WP_012557394.1, WP_012559209.1, WP_012559211.1